Path2Models BMID000000141666: Amino sugar and nucleotide sugar metabolism
Organism: Acetobacter pasteurianus IFO 3283-01-42C
24 reactions and 36 genes.
The model assigns no subsystems; reactions are grouped by the KEGG pathway of their KEGG reaction, so a group may be only a fragment of its pathway. Arrows are two-way because the pipeline did not curate directions.

1. UDP-glucose 4-epimerase (MNXR55998_i), EC 5.1.3.2
   UDP-D-glucose(2-) <=> UDP-alpha-D-galactose  (intracellular)
   Genes: APA42C_08610 or MetaCyc_GI0T_861_MONOMER

2. UDP-glucuronate 4-epimerase (MNXR5459_i), EC 5.1.3.6
   UDP-alpha-D-galacturonate <=> UDP-alpha-D-glucuronate(3-)  (intracellular)
   Genes: APA42C_24140

3. UDP-glucose:NAD+ 6-oxidoreductase (MNXR24865_i), EC 1.1.1.22
   H2O + UDP-D-glucose(2-) + 2 NAD(+) <=> 3 H(+) + 2 NADH(2-) + UDP-alpha-D-glucuronate(3-)  (intracellular)
   Genes: APA42C_17690 or MetaCyc_GI0T_1771_MONOMER

4. UDP-N-acetylmuramate:NADP+ oxidoreductase (MNXR56251_i), EC 1.1.1.158
   H(+) + NADH(2-) + UDP-N-acetyl-3-O-(1-carboxylatovinyl)-alpha-D-glucosamine <=> UDP-N-acetyl-alpha-D-muramate + NAD(+)  (intracellular)
   Genes: APA42C_19010

5. UDP-N-acetylmuramate:NADP+ oxidoreductase (MNXR55988_i), EC 1.1.1.158
   H(+) + UDP-N-acetyl-3-O-(1-carboxylatovinyl)-alpha-D-glucosamine + NADPH <=> NADP(+) + UDP-N-acetyl-alpha-D-muramate  (intracellular)
   Genes: APA42C_19010 or MetaCyc_GI0T_1903_MONOMER

6. N-Acetyl-D-glucosamine-6-phosphate amidohydrolase (MNXR542_i), EC 3.5.1.25
   H2O + N-acetyl-D-glucosamine 6-phosphate <=> acetate + 2-ammonio-2-deoxy-D-glucopyranose 6-phosphate(1-)  (intracellular)
   Genes: APA42C_00490 or MetaCyc_GI0T_49_MONOMER

7. L-glutamine:D-fructose-6-phosphate isomerase (deaminating) (MNXR37162_i), EC 2.6.1.16
   L-glutamine zwitterion + beta-D-fructofuranose 6-phosphate(2-) <=> 2-ammonio-2-deoxy-D-glucopyranose 6-phosphate(1-) + L-glutamate  (intracellular)
   Genes: APA42C_16160 or MetaCyc_GI0T_1618_MONOMER

8. D-Glucosamine 1-phosphate 1,6-phosphomutase (MNXR4183_i), EC 5.4.2.10, 5.4.2.2
   alpha-D-glucosamine 1-phosphate(1-) <=> 2-ammonio-2-deoxy-D-glucopyranose 6-phosphate(1-)  (intracellular)
   Genes: APA42C_26140 or MetaCyc_GI0T_2619_MONOMER

9. D-glucosamine-6-phosphate aminohydrolase (ketol isomerizing) (MNXR37125_i), EC 3.5.99.6
   H2O + 2-ammonio-2-deoxy-D-glucopyranose 6-phosphate(1-) <=> NH4(+) + beta-D-fructofuranose 6-phosphate(2-)  (intracellular)
   Genes: APA42C_16160 or MetaCyc_GI0T_2319_MONOMER

10. alpha-D-Glucose 6-phosphate ketol-isomerase (MNXR35757_i), EC 5.3.1.9
   beta-D-fructofuranose 6-phosphate(2-) <=> alpha-D-glucose 6-phosphate(2-)  (intracellular)
   Genes: APA42C_23120

11. alpha-D-Glucose 1-phosphate 1,6-phosphomutase (MNXR34277_i), EC 5.4.2.10, 5.4.2.2, 5.4.2.5, 5.4.2.6, 5.4.2.8
   alpha-D-glucose 6-phosphate(2-) <=> alpha-D-glucose 1-phosphate(2-)  (intracellular)
   Genes: APA42C_15810 or MetaCyc_GI0T_1583_MONOMER

12. UTP:alpha-D-glucose-1-phosphate uridylyltransferase (MNXR37123_i), EC 2.7.7.9
   H(+) + diphosphate(3-) + UDP-D-glucose(2-) <=> H(+) + UTP (3-) + alpha-D-glucose 1-phosphate(2-)  (intracellular)
   Genes: APA42C_11170 or MetaCyc_GI0T_1119_MONOMER

13. ATP:alpha-D-glucose-1-phosphate adenylyltransferase (MNXR33815_i), EC 2.7.7.27
   H(+) + ATP + alpha-D-glucose 1-phosphate(2-) <=> diphosphate(3-) + ADP-D-glucose  (intracellular)

14. UTP:N-acetyl-alpha-D-glucosamine-1-phosphate uridylyltransferase (MNXR5200_i), EC 2.7.7.23
   H(+) + diphosphate(3-) + UDP-N-acetyl-alpha-D-glucosamine(2-) <=> H(+) + UTP (3-) + N-acetyl-alpha-D-glucosamine 1-phosphate(2-)  (intracellular)
   Genes: APA42C_16150 or MetaCyc_GI0T_1617_MONOMER

15. Acetyl-CoA:D-glucosamine-1-phosphate N-acetyltransferase (MNXR2417_i), EC 2.3.1.157
   H(+) + CoA + N-acetyl-alpha-D-glucosamine 1-phosphate(2-) <=> acetyl-CoA(4-) + alpha-D-glucosamine 1-phosphate(1-)  (intracellular)
   Genes: APA42C_16150 or MetaCyc_GI0T_1617_MONOMER

16. acetyl-CoA:D-glucosamine-6-phosphate N-acetyltransferase (MNXR375_i), EC 2.3.1.4
   H(+) + CoA + N-acetyl-D-glucosamine 6-phosphate <=> acetyl-CoA(4-) + 2-ammonio-2-deoxy-D-glucopyranose 6-phosphate(1-)  (intracellular)
   Genes: APA42C_00490

17. GTP:alpha-D-mannose-1-phosphate guanylyltransferase (MNXR3412_i), EC 2.7.7.13
   H(+) + GTP + alpha-D-mannose 1-phosphate(2-) <=> diphosphate(3-) + GDP-alpha-D-mannose  (intracellular)
   Genes: MetaCyc_GI0T_1840_MONOMER

18. GDP:D-mannose-1-phosphate guanylyltransferase (MNXR55693_i), EC 2.7.7.22
   H(+) + GDP-alpha-D-mannose + phosphate <=> H(+) + GDP(2-) + alpha-D-mannose 1-phosphate(2-)  (intracellular)
   Genes: MetaCyc_GI0T_1840_MONOMER

19. D-mannose 6-phosphate 1,6-phosphomutase (MNXR4351_i), EC 5.4.2.8
   alpha-D-mannose 1-phosphate(2-) <=> D-mannopyranose 6-phosphate(2-)  (intracellular)
   Genes: APA42C_11180 or MetaCyc_GI0T_1120_MONOMER

20. D-mannose-6-phosphate aldose-ketose-isomerase (MNXR35641_i), EC 5.3.1.8
   beta-D-fructofuranose 6-phosphate(2-) <=> D-mannopyranose 6-phosphate(2-)  (intracellular)
   Genes: APA42C_06900 or MetaCyc_GI0T_2709_MONOMER or MetaCyc_GI0T_690_MONOMER or MetaCyc_GI0T_2683_MONOMER

21. ATP:D-fructose 6-phosphotransferase (MNXR35952_i), EC 2.7.1.1, 2.7.1.4
   H(+) + ADP + beta-D-fructofuranose 6-phosphate(2-) <=> beta-D-fructofuranose + ATP  (intracellular)
   Genes: APA42C_14900 or MetaCyc_GI0T_1492_MONOMER

22. Phosphoenolpyruvate:UDP-N-acetyl-D-glucosamine 1-carboxyvinyl-transferase (MNXR55980_i), EC 2.5.1.7
   UDP-N-acetyl-alpha-D-glucosamine(2-) + phosphoenolpyruvate <=> UDP-N-acetyl-3-O-(1-carboxylatovinyl)-alpha-D-glucosamine + phosphate  (intracellular)
   Genes: APA42C_03880 or MetaCyc_GI0T_388_MONOMER

23. N-acetylmuramate 6-phosphate hydro-lyase (N-acetyl-D-glucosamine 6-phosphate forming) (MNXR393_i), EC 4.2.1.126
   (R)-lactate + N-acetyl-D-glucosamine 6-phosphate <=> N-acetyl-beta-muramate 6-phosphate + H2O  (intracellular)
   Genes: APA42C_04290 or MetaCyc_GI0T_429_MONOMER

24. chitobiose N-acetylglucosaminohydrolase (MNXR5635_i), EC 3.2.1.52
   N,N'-diacetylchitobiose + H2O <=> 2 N-acetyl-D-glucosamine  (intracellular)
   Genes: APA42C_04270 or MetaCyc_GI0T_427_MONOMER

Genes: APA42C_23120, APA42C_15810, MetaCyc_GI0T_1583_MONOMER, APA42C_11170, MetaCyc_GI0T_1119_MONOMER, APA42C_17690, MetaCyc_GI0T_1771_MONOMER, APA42C_14900, MetaCyc_GI0T_1492_MONOMER, APA42C_06900, MetaCyc_GI0T_2709_MONOMER, MetaCyc_GI0T_690_MONOMER, MetaCyc_GI0T_2683_MONOMER, APA42C_11180, MetaCyc_GI0T_1120_MONOMER, APA42C_08610, MetaCyc_GI0T_861_MONOMER, APA42C_16160, MetaCyc_GI0T_1618_MONOMER, APA42C_24140, APA42C_16150, MetaCyc_GI0T_1617_MONOMER, APA42C_00490, MetaCyc_GI0T_49_MONOMER, APA42C_26140, MetaCyc_GI0T_2619_MONOMER, APA42C_03880, MetaCyc_GI0T_388_MONOMER, APA42C_19010, MetaCyc_GI0T_1903_MONOMER, APA42C_04290, MetaCyc_GI0T_429_MONOMER, APA42C_04270, MetaCyc_GI0T_427_MONOMER, MetaCyc_GI0T_2319_MONOMER, MetaCyc_GI0T_1840_MONOMER